# Degradation of aromatic compounds - Cebus imitator (Panamanian white-faced capuchin)
KEGG pathway cimi01220
Organism: Cebus imitator (Panamanian white-faced capuchin) (Eukaryotes > Animals > Mammals > Primates)
Genes are placed on KEGG's reference pathway by orthology. The organism may not use every step.
Class: Pathway map

[Reactions]
  epsilon-Caprolactone => 6-Hydroxyhexanoic acid. epsilon-Caprolactone + H2O <=> 6-Hydroxyhexanoic acid (R03751, EC 3.1.1.17). Catalysed by gluconolactonase: RGN (108295539).
  6-Hydroxyhexanoic acid => Adipate semialdehyde. 6-Hydroxyhexanoic acid + NADP+ <=> Adipate semialdehyde + NADPH + H+ (R05231, EC 1.1.1.2). Catalysed by alcohol dehydrogenase (NADP+): AKR1A1 (108312757).
  1-Hydroxymethylnaphthalene => 1-Naphthaldehyde. 1-Hydroxymethylnaphthalene + NAD+ <=> 1-Naphthaldehyde + NADH + H+ (R06917, EC 1.1.1.1). Catalysed by S-(hydroxymethyl)glutathione dehydrogenase / alcohol dehydrogenase: ADH5 (108294342).
  (2-Naphthyl)methanol => 2-Naphthaldehyde. (2-Naphthyl)methanol + NAD+ <=> 2-Naphthaldehyde + NADH + H+ (R06927, EC 1.1.1.1). Catalysed by S-(hydroxymethyl)glutathione dehydrogenase / alcohol dehydrogenase: ADH5.
